Citric acid cycle in Anaerostipes sp. 3_2_56FAA
Subsystem of AGORA 1.03 Anaerostipes sp. 3_2_56FAA, a genome-scale metabolic model of Anaerostipes sp. 3_2_56FAA. It holds 6 reactions and 8 genes.

reaction | equation | compartment | EC | gene rule | PMID
Fumarase | Fumarate + H2O <=> (S)-malate(2-) | cytosol | 4.2.1.2 | 665937.3.peg.2200 or 665937.3.peg.2201 | -
malic enzyme (NAD) | (S)-malate(2-) + NAD+ => CO2 + NADH + pyruvate | cytosol | 1.1.1.38, 1.1.1.39 | 665937.3.peg.493 | -
pyruvate carboxylase | ATP + Bicarbonate + pyruvate => ADP + H+ + Oxaloacetate + phosphate | cytosol | 6.4.1.1 | 665937.3.peg.688 | -
Oxaloacetate synthase, reversible | Citrate + CoA + H+ <=> Acetyl-CoA + H2O + Oxaloacetate | cytosol | - | 665937.3.peg.226 or 665937.3.peg.2999 | -
phosphoenolpyruvate carboxykinase | ATP + Oxaloacetate <=> ADP + CO2 + Phosphoenolpyruvate | cytosol | - | 665937.3.peg.3197 | -
Isocitrate Dehydrogenase (NADP) | Isocitrate + NADP+ => 2-Oxoglutarate + CO2 + NADPH | cytosol | - | 665937.3.peg.2979 | -